modelKMX_Inulinase (edkerk/pcSecYeastSpecies): Transport (part 33 of 111)
Organism: an organism or community that the file does not name
21474 reactions and 269 genes.
The model file names no subsystems; reactions are grouped by the subsystem or pathway that their identifiers have in BiGG, VMH, KEGG or MetaCyc, so a group may be only a fragment of its pathway.

4201. KLMA_60520_M8_COPII_TransM_ERGL1B_sec_Sec12p_Sar1p_Sec23p_Sec24p_Bet1p_Bos1p_complex Pre budding complex forming for soluble proteins (KLMA_60520_COPII_TransM_ERGL1B_sec_Sec12p_Sar1p_Sec23p_Sec24p_Bet1p_Bos1p_complex)
   H2O[endoplasmic reticulum] + GTP [endoplasmic reticulum] + KLMA_60520_M8 [endoplasmic reticulum] -> H+[endoplasmic reticulum] + GDP [endoplasmic reticulum] + phosphate [endoplasmic reticulum] + KLMA_60520_M8_COP_coated [endoplasmic reticulum]

4202. KLMA_60520_M8_COPII_common_ERGLA_Sec12p_Sar1p_Sec23p_Sec24p_Erv29p COPII formation (KLMA_60520_COPII_ERGL_sec_Sec13p_Sec31p_Sec16p_Sed4p_Sec5p_Sec17p_complex)
   KLMA_60520_M8_COP_coated [endoplasmic reticulum] -> KLMA 60520 M8 COP coated [cytoplasm]

4203. KLMA_60520_M8_COPII_common_ERGLA_Ypt1p_Uso1p_bug1p_Bet3p_Bet5p_Trs20p_Trs23p_Trs31p_Trs33p COPII fusion (KLMA_60520_COPII_ERGL_sec_Ypt1p_Uso1p_bug1p_Bet3p_Bet5p_Trs20p_Trs23p_Trs31p_Trs33p_complex)
   H2O [cytoplasm] + GTP [cytoplasm] + KLMA 60520 M8 COP coated [cytoplasm] -> H+ [cytoplasm] + phosphate [cytoplasm] + GDP [cytoplasm] + KLMA 60520 M8[Golgi] [Golgi]

4204. KLMA 60520 M9 ERAD misfold sec Kar2p complex (KLMA_60520_misfold_ERAD_sec_Kar2p_complex)
   17 H2O[endoplasmic reticulum] + 17 ATP [endoplasmic reticulum] + KLMA_60520_M9 [endoplasmic reticulum] -> 17 H+[endoplasmic reticulum] + 17 phosphate [endoplasmic reticulum] + 17 ADP [endoplasmic reticulum] + KLMA_60520_M9_misf [endoplasmic reticulum]

4205. KLMA_60520_M9_ER demanosylation_s_ERAD3A_sec_Mns1p_complex (KLMA_60520_ERAD3A_sec_Mns1p_complex)
   5 H2O[endoplasmic reticulum] + KLMA_60520_M9_misf_G1 [endoplasmic reticulum] -> 5 D-mannose [endoplasmic reticulum] + KLMA_60520_M9_misf_G2 [endoplasmic reticulum]

4206. KLMA_60520_M9_ERNG_FL_NG_Htm1p_Pdi1P complex ER demanosylation (KLMA_60520_ERAD4A_sec_Mnl1p_Pdi1p_complex)
   5 H2O[endoplasmic reticulum] + KLMA_60520_M9_misf_G2 [endoplasmic reticulum] -> 5 D-mannose [endoplasmic reticulum] + KLMA_60520_M9_misf_G3 [endoplasmic reticulum]

4207. KLMA 60520 M9 cycle accumulation sec acc kar2p complex (KLMA_60520_cycle_accumulation_sec_acc_Kar2p_complex)
   170 H2O[endoplasmic reticulum] + 170 ATP [endoplasmic reticulum] + KLMA_60520_M9_misf2 [endoplasmic reticulum] -> 170 H+[endoplasmic reticulum] + 170 phosphate [endoplasmic reticulum] + 170 ADP [endoplasmic reticulum] + KLMA_60520_M9_misfolding_acc [endoplasmic reticulum]

4208. KLMA 60531 ERAD misfold sec Kar2p complex (KLMA_60531_misfold_ERAD_sec_Kar2p_complex)
   8 H2O[endoplasmic reticulum] + 8 ATP [endoplasmic reticulum] + KLMA_60531 [endoplasmic reticulum] -> 8 H+[endoplasmic reticulum] + 8 phosphate [endoplasmic reticulum] + 8 ADP [endoplasmic reticulum] + KLMA_60531_misf [endoplasmic reticulum]

4209. KLMA 60531 cycle accumulation sec acc kar2p complex (KLMA_60531_cycle_accumulation_sec_acc_Kar2p_complex)
   80 H2O[endoplasmic reticulum] + 80 ATP [endoplasmic reticulum] + KLMA_60531_misf2 [endoplasmic reticulum] -> 80 H+[endoplasmic reticulum] + 80 phosphate [endoplasmic reticulum] + 80 ADP [endoplasmic reticulum] + KLMA_60531_misfolding_acc [endoplasmic reticulum]

4210. KLMA_60531_COPII_TransM_ERGL1B_sec_Sec12p_Sar1p_Sec23p_Sec24p_Bet1p_Bos1p_complex Pre budding complex forming for soluble proteins (KLMA_60531_COPII_TransM_ERGL1B_sec_Sec12p_Sar1p_Sec23p_Sec24p_Bet1p_Bos1p_complex)
   H2O[endoplasmic reticulum] + GTP [endoplasmic reticulum] + KLMA_60531 [endoplasmic reticulum] -> H+[endoplasmic reticulum] + GDP [endoplasmic reticulum] + phosphate [endoplasmic reticulum] + KLMA_60531_COP_coated [endoplasmic reticulum]

4211. KLMA_60531_COPII_common_ERGLA_Sec12p_Sar1p_Sec23p_Sec24p_Erv29p COPII formation (KLMA_60531_COPII_ERGL_sec_Sec13p_Sec31p_Sec16p_Sed4p_Sec5p_Sec17p_complex)
   KLMA_60531_COP_coated [endoplasmic reticulum] -> KLMA 60531 COP coated [cytoplasm]

4212. KLMA_60531_COPII_common_ERGLA_Ypt1p_Uso1p_bug1p_Bet3p_Bet5p_Trs20p_Trs23p_Trs31p_Trs33p COPII fusion (KLMA_60531_COPII_ERGL_sec_Ypt1p_Uso1p_bug1p_Bet3p_Bet5p_Trs20p_Trs23p_Trs31p_Trs33p_complex)
   H2O [cytoplasm] + GTP [cytoplasm] + KLMA 60531 COP coated [cytoplasm] -> H+ [cytoplasm] + phosphate [cytoplasm] + GDP [cytoplasm] + KLMA_60531[Golgi] [Golgi]

4213. KLMA 60542 ERAD misfold sec Kar2p complex (KLMA_60542_misfold_ERAD_sec_Kar2p_complex)
   7 H2O[endoplasmic reticulum] + 7 ATP [endoplasmic reticulum] + KLMA_60542 [endoplasmic reticulum] -> 7 H+[endoplasmic reticulum] + 7 phosphate [endoplasmic reticulum] + 7 ADP [endoplasmic reticulum] + KLMA_60542_misf [endoplasmic reticulum]

4214. KLMA 60542 cycle accumulation sec acc kar2p complex (KLMA_60542_cycle_accumulation_sec_acc_Kar2p_complex)
   70 H2O[endoplasmic reticulum] + 70 ATP [endoplasmic reticulum] + KLMA_60542_misf2 [endoplasmic reticulum] -> 70 H+[endoplasmic reticulum] + 70 phosphate [endoplasmic reticulum] + 70 ADP [endoplasmic reticulum] + KLMA_60542_misfolding_acc [endoplasmic reticulum]

4215. KLMA_60542_s_COPII_normal_ERGL1A_sec_Sec12p_Sar1p_Sec23p_Sec24p_Erv29p_Bet1p_Bos1p_complex Pre budding complex forming for soluble proteins (KLMA_60542_COPII_normal_ERGL1A_sec_Sec12p_Sar1p_Sec23p_Sec24p_Erv29p_Bet1p_Bos1p_complex)
   H2O[endoplasmic reticulum] + GTP [endoplasmic reticulum] + KLMA_60542 [endoplasmic reticulum] -> H+[endoplasmic reticulum] + GDP [endoplasmic reticulum] + phosphate [endoplasmic reticulum] + KLMA_60542_COP_coated [endoplasmic reticulum]

4216. KLMA_60542_COPII_common_ERGLA_Sec12p_Sar1p_Sec23p_Sec24p_Erv29p COPII formation (KLMA_60542_COPII_ERGL_sec_Sec13p_Sec31p_Sec16p_Sed4p_Sec5p_Sec17p_complex)
   KLMA_60542_COP_coated [endoplasmic reticulum] -> KLMA 60542 COP coated [cytoplasm]

4217. KLMA_60542_COPII_common_ERGLA_Ypt1p_Uso1p_bug1p_Bet3p_Bet5p_Trs20p_Trs23p_Trs31p_Trs33p COPII fusion (KLMA_60542_COPII_ERGL_sec_Ypt1p_Uso1p_bug1p_Bet3p_Bet5p_Trs20p_Trs23p_Trs31p_Trs33p_complex)
   H2O [cytoplasm] + GTP [cytoplasm] + KLMA 60542 COP coated [cytoplasm] -> H+ [cytoplasm] + phosphate [cytoplasm] + GDP [cytoplasm] + KLMA_60542[Golgi] [Golgi]

4218. KLMA 60553 OG M1 ERAD misfold sec Kar2p complex (KLMA_60553_misfold_ERAD_sec_Kar2p_complex)
   14 H2O[endoplasmic reticulum] + 14 ATP [endoplasmic reticulum] + KLMA_60553_OG_M1 [endoplasmic reticulum] -> 14 H+[endoplasmic reticulum] + 14 phosphate [endoplasmic reticulum] + 14 ADP [endoplasmic reticulum] + KLMA_60553_OG_M1_misf [endoplasmic reticulum]

4219. KLMA 60553 OG M1 cycle accumulation sec acc kar2p complex (KLMA_60553_cycle_accumulation_sec_acc_Kar2p_complex)
   140 H2O[endoplasmic reticulum] + 140 ATP [endoplasmic reticulum] + KLMA_60553_OG_M1_misf2 [endoplasmic reticulum] -> 140 H+[endoplasmic reticulum] + 140 phosphate [endoplasmic reticulum] + 140 ADP [endoplasmic reticulum] + KLMA_60553_OG_M1_misfolding_acc [endoplasmic reticulum]

4220. KLMA_60553_OG_M1_s_COPII_normal_ERGL1A_sec_Sec12p_Sar1p_Sec23p_Sec24p_Erv29p_Bet1p_Bos1p_complex Pre budding complex forming for soluble proteins (KLMA_60553_COPII_normal_ERGL1A_sec_Sec12p_Sar1p_Sec23p_Sec24p_Erv29p_Bet1p_Bos1p_complex)
   H2O[endoplasmic reticulum] + GTP [endoplasmic reticulum] + KLMA_60553_OG_M1 [endoplasmic reticulum] -> H+[endoplasmic reticulum] + GDP [endoplasmic reticulum] + phosphate [endoplasmic reticulum] + KLMA_60553_OG_M1_COP_coated [endoplasmic reticulum]

4221. KLMA_60553_OG_M1_COPII_common_ERGLA_Sec12p_Sar1p_Sec23p_Sec24p_Erv29p COPII formation (KLMA_60553_COPII_ERGL_sec_Sec13p_Sec31p_Sec16p_Sed4p_Sec5p_Sec17p_complex)
   KLMA_60553_OG_M1_COP_coated [endoplasmic reticulum] -> KLMA 60553 OG M1 COP coated [cytoplasm]

4222. KLMA_60553_OG_M1_COPII_common_ERGLA_Ypt1p_Uso1p_bug1p_Bet3p_Bet5p_Trs20p_Trs23p_Trs31p_Trs33p COPII fusion (KLMA_60553_COPII_ERGL_sec_Ypt1p_Uso1p_bug1p_Bet3p_Bet5p_Trs20p_Trs23p_Trs31p_Trs33p_complex)
   H2O [cytoplasm] + GTP [cytoplasm] + KLMA 60553 OG M1 COP coated [cytoplasm] -> H+ [cytoplasm] + phosphate [cytoplasm] + GDP [cytoplasm] + KLMA 60553 OG M1[Golgi] [Golgi]

4223. KLMA 60556 ERAD misfold sec Kar2p complex (KLMA_60556_misfold_ERAD_sec_Kar2p_complex)
   15 H2O[endoplasmic reticulum] + 15 ATP [endoplasmic reticulum] + KLMA_60556 [endoplasmic reticulum] -> 15 H+[endoplasmic reticulum] + 15 phosphate [endoplasmic reticulum] + 15 ADP [endoplasmic reticulum] + KLMA_60556_misf [endoplasmic reticulum]

4224. KLMA 60556 cycle accumulation sec acc kar2p complex (KLMA_60556_cycle_accumulation_sec_acc_Kar2p_complex)
   150 H2O[endoplasmic reticulum] + 150 ATP [endoplasmic reticulum] + KLMA_60556_misf2 [endoplasmic reticulum] -> 150 H+[endoplasmic reticulum] + 150 phosphate [endoplasmic reticulum] + 150 ADP [endoplasmic reticulum] + KLMA_60556_misfolding_acc [endoplasmic reticulum]

4225. KLMA_60556_COPII_TransM_ERGL1B_sec_Sec12p_Sar1p_Sec23p_Sec24p_Bet1p_Bos1p_complex Pre budding complex forming for soluble proteins (KLMA_60556_COPII_TransM_ERGL1B_sec_Sec12p_Sar1p_Sec23p_Sec24p_Bet1p_Bos1p_complex)
   H2O[endoplasmic reticulum] + GTP [endoplasmic reticulum] + KLMA_60556 [endoplasmic reticulum] -> H+[endoplasmic reticulum] + GDP [endoplasmic reticulum] + phosphate [endoplasmic reticulum] + KLMA_60556_COP_coated [endoplasmic reticulum]

4226. KLMA_60556_COPII_common_ERGLA_Sec12p_Sar1p_Sec23p_Sec24p_Erv29p COPII formation (KLMA_60556_COPII_ERGL_sec_Sec13p_Sec31p_Sec16p_Sed4p_Sec5p_Sec17p_complex)
   KLMA_60556_COP_coated [endoplasmic reticulum] -> KLMA 60556 COP coated [cytoplasm]

4227. KLMA_60556_COPII_common_ERGLA_Ypt1p_Uso1p_bug1p_Bet3p_Bet5p_Trs20p_Trs23p_Trs31p_Trs33p COPII fusion (KLMA_60556_COPII_ERGL_sec_Ypt1p_Uso1p_bug1p_Bet3p_Bet5p_Trs20p_Trs23p_Trs31p_Trs33p_complex)
   H2O [cytoplasm] + GTP [cytoplasm] + KLMA 60556 COP coated [cytoplasm] -> H+ [cytoplasm] + phosphate [cytoplasm] + GDP [cytoplasm] + KLMA_60556[Golgi] [Golgi]

4228. KLMA_60558_ERNG_FLI_NG_Cwh41p_complex ER Glycan trimming I (KLMA_60558_ERNG_FLI_NG_sec_Cwh41p_complex)
   3 H2O[endoplasmic reticulum] + KLMA_60558_G3M9 [endoplasmic reticulum] -> 3 D-glucose[endoplasmic reticulum] + KLMA_60558_G2M9 [endoplasmic reticulum]

4229. KLMA_60558_ERNG_FLII_NG_Rot2p_complex ER Glycan trimming II (KLMA_60558_ERNG_FLII_NG_sec_Rot2p_complex)
   3 H2O[endoplasmic reticulum] + KLMA_60558_G2M9 [endoplasmic reticulum] -> 3 D-glucose[endoplasmic reticulum] + KLMA_60558_G1M9 [endoplasmic reticulum]

4230. KLMA_60558_ERNG_FLIII_NG_Rot2p_complex ER Glycan trimming III (KLMA_60558_ERNG_FLIII_NG_sec_Rot2p_complex)
   3 H2O[endoplasmic reticulum] + KLMA_60558_G1M9 [endoplasmic reticulum] -> 3 D-glucose[endoplasmic reticulum] + KLMA_60558_M9 [endoplasmic reticulum]

4231. KLMA_60558_ERNG_FLIV_NG_Mns1p_complex ER demanosylation I (KLMA_60558_ERNG_FLIV_NG_sec_Mns1p_complex)
   3 H2O[endoplasmic reticulum] + KLMA_60558_M9 [endoplasmic reticulum] -> 3 D-mannose [endoplasmic reticulum] + KLMA_60558_M8 [endoplasmic reticulum]

4232. KLMA_60558_M8_COPII_TransM_ERGL1B_sec_Sec12p_Sar1p_Sec23p_Sec24p_Bet1p_Bos1p_complex Pre budding complex forming for soluble proteins (KLMA_60558_COPII_TransM_ERGL1B_sec_Sec12p_Sar1p_Sec23p_Sec24p_Bet1p_Bos1p_complex)
   H2O[endoplasmic reticulum] + GTP [endoplasmic reticulum] + KLMA_60558_M8 [endoplasmic reticulum] -> H+[endoplasmic reticulum] + GDP [endoplasmic reticulum] + phosphate [endoplasmic reticulum] + KLMA_60558_M8_COP_coated [endoplasmic reticulum]

4233. KLMA_60558_M8_COPII_common_ERGLA_Sec12p_Sar1p_Sec23p_Sec24p_Erv29p COPII formation (KLMA_60558_COPII_ERGL_sec_Sec13p_Sec31p_Sec16p_Sed4p_Sec5p_Sec17p_complex)
   KLMA_60558_M8_COP_coated [endoplasmic reticulum] -> KLMA 60558 M8 COP coated [cytoplasm]

4234. KLMA_60558_M8_COPII_common_ERGLA_Ypt1p_Uso1p_bug1p_Bet3p_Bet5p_Trs20p_Trs23p_Trs31p_Trs33p COPII fusion (KLMA_60558_COPII_ERGL_sec_Ypt1p_Uso1p_bug1p_Bet3p_Bet5p_Trs20p_Trs23p_Trs31p_Trs33p_complex)
   H2O [cytoplasm] + GTP [cytoplasm] + KLMA 60558 M8 COP coated [cytoplasm] -> H+ [cytoplasm] + phosphate [cytoplasm] + GDP [cytoplasm] + KLMA 60558 M8[Golgi] [Golgi]

4235. KLMA 60558 M9 ERAD misfold sec Kar2p complex (KLMA_60558_misfold_ERAD_sec_Kar2p_complex)
   14 H2O[endoplasmic reticulum] + 14 ATP [endoplasmic reticulum] + KLMA_60558_M9 [endoplasmic reticulum] -> 14 H+[endoplasmic reticulum] + 14 phosphate [endoplasmic reticulum] + 14 ADP [endoplasmic reticulum] + KLMA_60558_M9_misf [endoplasmic reticulum]

4236. KLMA_40152_GPI_the luminal part of the protein is attached to a GPI anchor via a phosphoethanolaminethe luminal part of the protein is attached to a GPI anchor via a phosphoethanolamine_GPIR_complex (KLMA_40152_GPIRI_sec_GPIR_complex)
   6-O-2-O-((2-aminoethyl)phosphoryl)-alpha-D-mannosyl-(1-2)-{alpha-D-mannosyl-2-O-((2-aminoethyl)phosphoryl)-(1-2)-alpha-D-mannosyl-(1-6)-2-O-((2-aminoethyl)phosphoryl)-alpha-D-mannosyl-(1-4)-alpha-D-glucosaminyl}-O-acyl-1-phosphatidyl-1D-myo-inositol [endoplasmic reticulum] + KLMA_40152 [endoplasmic reticulum] -> H2O[endoplasmic reticulum] + KLMA_40152_GPI_G1 [endoplasmic reticulum]

4237. KLMA_40152_GPI_removes the acyl chain from the inositol_Bst1p (KLMA_40152_GPIRII_sec_Bst1p_complex)
   KLMA_40152_GPI_G1 [endoplasmic reticulum] -> palmitate [endoplasmic reticulum membrane] + KLMA_40152_GPI_G2 [endoplasmic reticulum]

4238. KLMA_60558_M9_ER demanosylation_s_ERAD3A_sec_Mns1p_complex (KLMA_60558_ERAD3A_sec_Mns1p_complex)
   3 H2O[endoplasmic reticulum] + KLMA_60558_M9_misf_G1 [endoplasmic reticulum] -> 3 D-mannose [endoplasmic reticulum] + KLMA_60558_M9_misf_G2 [endoplasmic reticulum]

4239. KLMA_60558_M9_ERNG_FL_NG_Htm1p_Pdi1P complex ER demanosylation (KLMA_60558_ERAD4A_sec_Mnl1p_Pdi1p_complex)
   3 H2O[endoplasmic reticulum] + KLMA_60558_M9_misf_G2 [endoplasmic reticulum] -> 3 D-mannose [endoplasmic reticulum] + KLMA_60558_M9_misf_G3 [endoplasmic reticulum]

4240. KLMA 60558 M9 cycle accumulation sec acc kar2p complex (KLMA_60558_cycle_accumulation_sec_acc_Kar2p_complex)
   140 H2O[endoplasmic reticulum] + 140 ATP [endoplasmic reticulum] + KLMA_60558_M9_misf2 [endoplasmic reticulum] -> 140 H+[endoplasmic reticulum] + 140 phosphate [endoplasmic reticulum] + 140 ADP [endoplasmic reticulum] + KLMA_60558_M9_misfolding_acc [endoplasmic reticulum]

4241. KLMA_70001_ERNG_FLI_NG_Cwh41p_complex ER Glycan trimming I (KLMA_70001_ERNG_FLI_NG_sec_Cwh41p_complex)
   3 H2O[endoplasmic reticulum] + KLMA_70001_G3M9 [endoplasmic reticulum] -> 3 D-glucose[endoplasmic reticulum] + KLMA_70001_G2M9 [endoplasmic reticulum]

4242. KLMA_70001_ERNG_FLII_NG_Rot2p_complex ER Glycan trimming II (KLMA_70001_ERNG_FLII_NG_sec_Rot2p_complex)
   3 H2O[endoplasmic reticulum] + KLMA_70001_G2M9 [endoplasmic reticulum] -> 3 D-glucose[endoplasmic reticulum] + KLMA_70001_G1M9 [endoplasmic reticulum]

4243. KLMA_70001_ERNG_FLIII_NG_Rot2p_complex ER Glycan trimming III (KLMA_70001_ERNG_FLIII_NG_sec_Rot2p_complex)
   3 H2O[endoplasmic reticulum] + KLMA_70001_G1M9 [endoplasmic reticulum] -> 3 D-glucose[endoplasmic reticulum] + KLMA_70001_M9 [endoplasmic reticulum]

4244. KLMA_70001_ERNG_FLIV_NG_Mns1p_complex ER demanosylation I (KLMA_70001_ERNG_FLIV_NG_sec_Mns1p_complex)
   3 H2O[endoplasmic reticulum] + KLMA_70001_M9 [endoplasmic reticulum] -> 3 D-mannose [endoplasmic reticulum] + KLMA_70001_M8 [endoplasmic reticulum]

4245. KLMA_70001_M8_COPII_TransM_ERGL1B_sec_Sec12p_Sar1p_Sec23p_Sec24p_Bet1p_Bos1p_complex Pre budding complex forming for soluble proteins (KLMA_70001_COPII_TransM_ERGL1B_sec_Sec12p_Sar1p_Sec23p_Sec24p_Bet1p_Bos1p_complex)
   H2O[endoplasmic reticulum] + GTP [endoplasmic reticulum] + KLMA_70001_M8 [endoplasmic reticulum] -> H+[endoplasmic reticulum] + GDP [endoplasmic reticulum] + phosphate [endoplasmic reticulum] + KLMA_70001_M8_COP_coated [endoplasmic reticulum]

4246. KLMA_70001_M8_COPII_common_ERGLA_Sec12p_Sar1p_Sec23p_Sec24p_Erv29p COPII formation (KLMA_70001_COPII_ERGL_sec_Sec13p_Sec31p_Sec16p_Sed4p_Sec5p_Sec17p_complex)
   KLMA_70001_M8_COP_coated [endoplasmic reticulum] -> KLMA 70001 M8 COP coated [cytoplasm]

4247. KLMA_70001_M8_COPII_common_ERGLA_Ypt1p_Uso1p_bug1p_Bet3p_Bet5p_Trs20p_Trs23p_Trs31p_Trs33p COPII fusion (KLMA_70001_COPII_ERGL_sec_Ypt1p_Uso1p_bug1p_Bet3p_Bet5p_Trs20p_Trs23p_Trs31p_Trs33p_complex)
   H2O [cytoplasm] + GTP [cytoplasm] + KLMA 70001 M8 COP coated [cytoplasm] -> H+ [cytoplasm] + phosphate [cytoplasm] + GDP [cytoplasm] + KLMA 70001 M8[Golgi] [Golgi]

4248. KLMA 70001 M9 ERAD misfold sec Kar2p complex (KLMA_70001_misfold_ERAD_sec_Kar2p_complex)
   14 H2O[endoplasmic reticulum] + 14 ATP [endoplasmic reticulum] + KLMA_70001_M9 [endoplasmic reticulum] -> 14 H+[endoplasmic reticulum] + 14 phosphate [endoplasmic reticulum] + 14 ADP [endoplasmic reticulum] + KLMA_70001_M9_misf [endoplasmic reticulum]

4249. KLMA_70001_M9_ER demanosylation_s_ERAD3A_sec_Mns1p_complex (KLMA_70001_ERAD3A_sec_Mns1p_complex)
   3 H2O[endoplasmic reticulum] + KLMA_70001_M9_misf_G1 [endoplasmic reticulum] -> 3 D-mannose [endoplasmic reticulum] + KLMA_70001_M9_misf_G2 [endoplasmic reticulum]

4250. KLMA_70001_M9_ERNG_FL_NG_Htm1p_Pdi1P complex ER demanosylation (KLMA_70001_ERAD4A_sec_Mnl1p_Pdi1p_complex)
   3 H2O[endoplasmic reticulum] + KLMA_70001_M9_misf_G2 [endoplasmic reticulum] -> 3 D-mannose [endoplasmic reticulum] + KLMA_70001_M9_misf_G3 [endoplasmic reticulum]

4251. KLMA 70001 M9 cycle accumulation sec acc kar2p complex (KLMA_70001_cycle_accumulation_sec_acc_Kar2p_complex)
   140 H2O[endoplasmic reticulum] + 140 ATP [endoplasmic reticulum] + KLMA_70001_M9_misf2 [endoplasmic reticulum] -> 140 H+[endoplasmic reticulum] + 140 phosphate [endoplasmic reticulum] + 140 ADP [endoplasmic reticulum] + KLMA_70001_M9_misfolding_acc [endoplasmic reticulum]

4252. KLMA_70003_OG_M1_ERNG_FLI_NG_Cwh41p_complex ER Glycan trimming I (KLMA_70003_ERNG_FLI_NG_sec_Cwh41p_complex)
   2 H2O[endoplasmic reticulum] + KLMA_70003_OG_M1_G3M9 [endoplasmic reticulum] -> 2 D-glucose[endoplasmic reticulum] + KLMA_70003_OG_M1_G2M9 [endoplasmic reticulum]

4253. KLMA_70003_OG_M1_ERNG_FLII_NG_Rot2p_complex ER Glycan trimming II (KLMA_70003_ERNG_FLII_NG_sec_Rot2p_complex)
   2 H2O[endoplasmic reticulum] + KLMA_70003_OG_M1_G2M9 [endoplasmic reticulum] -> 2 D-glucose[endoplasmic reticulum] + KLMA_70003_OG_M1_G1M9 [endoplasmic reticulum]

4254. KLMA_70003_OG_M1_ERNG_FLIII_NG_Rot2p_complex ER Glycan trimming III (KLMA_70003_ERNG_FLIII_NG_sec_Rot2p_complex)
   2 H2O[endoplasmic reticulum] + KLMA_70003_OG_M1_G1M9 [endoplasmic reticulum] -> 2 D-glucose[endoplasmic reticulum] + KLMA_70003_OG_M1_M9 [endoplasmic reticulum]

4255. KLMA_70003_OG_M1_ERNG_FLIV_NG_Mns1p_complex ER demanosylation I (KLMA_70003_ERNG_FLIV_NG_sec_Mns1p_complex)
   2 H2O[endoplasmic reticulum] + KLMA_70003_OG_M1_M9 [endoplasmic reticulum] -> 2 D-mannose [endoplasmic reticulum] + KLMA_70003_OG_M1_M8 [endoplasmic reticulum]

4256. KLMA_70003_OG_M1_M8_COPII_TransM_ERGL1B_sec_Sec12p_Sar1p_Sec23p_Sec24p_Bet1p_Bos1p_complex Pre budding complex forming for soluble proteins (KLMA_70003_COPII_TransM_ERGL1B_sec_Sec12p_Sar1p_Sec23p_Sec24p_Bet1p_Bos1p_complex)
   H2O[endoplasmic reticulum] + GTP [endoplasmic reticulum] + KLMA_70003_OG_M1_M8 [endoplasmic reticulum] -> H+[endoplasmic reticulum] + GDP [endoplasmic reticulum] + phosphate [endoplasmic reticulum] + KLMA_70003_OG_M1_M8_COP_coated [endoplasmic reticulum]

4257. KLMA_70003_OG_M1_M8_COPII_common_ERGLA_Sec12p_Sar1p_Sec23p_Sec24p_Erv29p COPII formation (KLMA_70003_COPII_ERGL_sec_Sec13p_Sec31p_Sec16p_Sed4p_Sec5p_Sec17p_complex)
   KLMA_70003_OG_M1_M8_COP_coated [endoplasmic reticulum] -> KLMA 70003 OG M1 M8 COP coated [cytoplasm]

4258. KLMA_70003_OG_M1_M8_COPII_common_ERGLA_Ypt1p_Uso1p_bug1p_Bet3p_Bet5p_Trs20p_Trs23p_Trs31p_Trs33p COPII fusion (KLMA_70003_COPII_ERGL_sec_Ypt1p_Uso1p_bug1p_Bet3p_Bet5p_Trs20p_Trs23p_Trs31p_Trs33p_complex)
   H2O [cytoplasm] + GTP [cytoplasm] + KLMA 70003 OG M1 M8 COP coated [cytoplasm] -> H+ [cytoplasm] + phosphate [cytoplasm] + GDP [cytoplasm] + KLMA 70003 OG M1 M8[Golgi] [Golgi]

4259. KLMA 70003 OG M1 M9 ERAD misfold sec Kar2p complex (KLMA_70003_misfold_ERAD_sec_Kar2p_complex)
   13 H2O[endoplasmic reticulum] + 13 ATP [endoplasmic reticulum] + KLMA_70003_OG_M1_M9 [endoplasmic reticulum] -> 13 H+[endoplasmic reticulum] + 13 phosphate [endoplasmic reticulum] + 13 ADP [endoplasmic reticulum] + KLMA_70003_OG_M1_M9_misf [endoplasmic reticulum]

4260. KLMA_70003_OG_M1_M9_ER demanosylation_s_ERAD3A_sec_Mns1p_complex (KLMA_70003_ERAD3A_sec_Mns1p_complex)
   2 H2O[endoplasmic reticulum] + KLMA_70003_OG_M1_M9_misf_G1 [endoplasmic reticulum] -> 2 D-mannose [endoplasmic reticulum] + KLMA_70003_OG_M1_M9_misf_G2 [endoplasmic reticulum]

4261. KLMA_70003_OG_M1_M9_ERNG_FL_NG_Htm1p_Pdi1P complex ER demanosylation (KLMA_70003_ERAD4A_sec_Mnl1p_Pdi1p_complex)
   2 H2O[endoplasmic reticulum] + KLMA_70003_OG_M1_M9_misf_G2 [endoplasmic reticulum] -> 2 D-mannose [endoplasmic reticulum] + KLMA_70003_OG_M1_M9_misf_G3 [endoplasmic reticulum]

4262. KLMA 70003 OG M1 M9 cycle accumulation sec acc kar2p complex (KLMA_70003_cycle_accumulation_sec_acc_Kar2p_complex)
   130 H2O[endoplasmic reticulum] + 130 ATP [endoplasmic reticulum] + KLMA_70003_OG_M1_M9_misf2 [endoplasmic reticulum] -> 130 H+[endoplasmic reticulum] + 130 phosphate [endoplasmic reticulum] + 130 ADP [endoplasmic reticulum] + KLMA_70003_OG_M1_M9_misfolding_acc [endoplasmic reticulum]

4263. KLMA 70007 ERAD misfold sec Kar2p complex (KLMA_70007_misfold_ERAD_sec_Kar2p_complex)
   13 H2O[endoplasmic reticulum] + 13 ATP [endoplasmic reticulum] + KLMA_70007 [endoplasmic reticulum] -> 13 H+[endoplasmic reticulum] + 13 phosphate [endoplasmic reticulum] + 13 ADP [endoplasmic reticulum] + KLMA_70007_misf [endoplasmic reticulum]

4264. KLMA 70007 cycle accumulation sec acc kar2p complex (KLMA_70007_cycle_accumulation_sec_acc_Kar2p_complex)
   130 H2O[endoplasmic reticulum] + 130 ATP [endoplasmic reticulum] + KLMA_70007_misf2 [endoplasmic reticulum] -> 130 H+[endoplasmic reticulum] + 130 phosphate [endoplasmic reticulum] + 130 ADP [endoplasmic reticulum] + KLMA_70007_misfolding_acc [endoplasmic reticulum]

4265. KLMA_70007_COPII_TransM_ERGL1B_sec_Sec12p_Sar1p_Sec23p_Sec24p_Bet1p_Bos1p_complex Pre budding complex forming for soluble proteins (KLMA_70007_COPII_TransM_ERGL1B_sec_Sec12p_Sar1p_Sec23p_Sec24p_Bet1p_Bos1p_complex)
   H2O[endoplasmic reticulum] + GTP [endoplasmic reticulum] + KLMA_70007 [endoplasmic reticulum] -> H+[endoplasmic reticulum] + GDP [endoplasmic reticulum] + phosphate [endoplasmic reticulum] + KLMA_70007_COP_coated [endoplasmic reticulum]

4266. KLMA_70007_COPII_common_ERGLA_Sec12p_Sar1p_Sec23p_Sec24p_Erv29p COPII formation (KLMA_70007_COPII_ERGL_sec_Sec13p_Sec31p_Sec16p_Sed4p_Sec5p_Sec17p_complex)
   KLMA_70007_COP_coated [endoplasmic reticulum] -> KLMA 70007 COP coated [cytoplasm]

4267. KLMA_70007_COPII_common_ERGLA_Ypt1p_Uso1p_bug1p_Bet3p_Bet5p_Trs20p_Trs23p_Trs31p_Trs33p COPII fusion (KLMA_70007_COPII_ERGL_sec_Ypt1p_Uso1p_bug1p_Bet3p_Bet5p_Trs20p_Trs23p_Trs31p_Trs33p_complex)
   H2O [cytoplasm] + GTP [cytoplasm] + KLMA 70007 COP coated [cytoplasm] -> H+ [cytoplasm] + phosphate [cytoplasm] + GDP [cytoplasm] + KLMA_70007[Golgi] [Golgi]

4268. KLMA_70045_OG_M1_ERNG_FLI_NG_Cwh41p_complex ER Glycan trimming I (KLMA_70045_ERNG_FLI_NG_sec_Cwh41p_complex)
   8 H2O[endoplasmic reticulum] + KLMA_70045_OG_M1_G3M9 [endoplasmic reticulum] -> 8 D-glucose[endoplasmic reticulum] + KLMA_70045_OG_M1_G2M9 [endoplasmic reticulum]

4269. KLMA_70045_OG_M1_ERNG_FLII_NG_Rot2p_complex ER Glycan trimming II (KLMA_70045_ERNG_FLII_NG_sec_Rot2p_complex)
   8 H2O[endoplasmic reticulum] + KLMA_70045_OG_M1_G2M9 [endoplasmic reticulum] -> 8 D-glucose[endoplasmic reticulum] + KLMA_70045_OG_M1_G1M9 [endoplasmic reticulum]

4270. KLMA_70045_OG_M1_ERNG_FLIII_NG_Rot2p_complex ER Glycan trimming III (KLMA_70045_ERNG_FLIII_NG_sec_Rot2p_complex)
   8 H2O[endoplasmic reticulum] + KLMA_70045_OG_M1_G1M9 [endoplasmic reticulum] -> 8 D-glucose[endoplasmic reticulum] + KLMA_70045_OG_M1_M9 [endoplasmic reticulum]

4271. KLMA_70045_OG_M1_ERNG_FLIV_NG_Mns1p_complex ER demanosylation I (KLMA_70045_ERNG_FLIV_NG_sec_Mns1p_complex)
   8 H2O[endoplasmic reticulum] + KLMA_70045_OG_M1_M9 [endoplasmic reticulum] -> 8 D-mannose [endoplasmic reticulum] + KLMA_70045_OG_M1_M8 [endoplasmic reticulum]

4272. KLMA_70045_OG_M1_M8_COPII_TransM_ERGL1B_sec_Sec12p_Sar1p_Sec23p_Sec24p_Bet1p_Bos1p_complex Pre budding complex forming for soluble proteins (KLMA_70045_COPII_TransM_ERGL1B_sec_Sec12p_Sar1p_Sec23p_Sec24p_Bet1p_Bos1p_complex)
   H2O[endoplasmic reticulum] + GTP [endoplasmic reticulum] + KLMA_70045_OG_M1_M8 [endoplasmic reticulum] -> H+[endoplasmic reticulum] + GDP [endoplasmic reticulum] + phosphate [endoplasmic reticulum] + KLMA_70045_OG_M1_M8_COP_coated [endoplasmic reticulum]

4273. KLMA_70045_OG_M1_M8_COPII_common_ERGLA_Sec12p_Sar1p_Sec23p_Sec24p_Erv29p COPII formation (KLMA_70045_COPII_ERGL_sec_Sec13p_Sec31p_Sec16p_Sed4p_Sec5p_Sec17p_complex)
   KLMA_70045_OG_M1_M8_COP_coated [endoplasmic reticulum] -> KLMA 70045 OG M1 M8 COP coated [cytoplasm]

4274. KLMA_70045_OG_M1_M8_COPII_common_ERGLA_Ypt1p_Uso1p_bug1p_Bet3p_Bet5p_Trs20p_Trs23p_Trs31p_Trs33p COPII fusion (KLMA_70045_COPII_ERGL_sec_Ypt1p_Uso1p_bug1p_Bet3p_Bet5p_Trs20p_Trs23p_Trs31p_Trs33p_complex)
   H2O [cytoplasm] + GTP [cytoplasm] + KLMA 70045 OG M1 M8 COP coated [cytoplasm] -> H+ [cytoplasm] + phosphate [cytoplasm] + GDP [cytoplasm] + KLMA 70045 OG M1 M8[Golgi] [Golgi]

4275. KLMA 70045 OG M1 M9 ERAD misfold sec Kar2p complex (KLMA_70045_misfold_ERAD_sec_Kar2p_complex)
   15 H2O[endoplasmic reticulum] + 15 ATP [endoplasmic reticulum] + KLMA_70045_OG_M1_M9 [endoplasmic reticulum] -> 15 H+[endoplasmic reticulum] + 15 phosphate [endoplasmic reticulum] + 15 ADP [endoplasmic reticulum] + KLMA_70045_OG_M1_M9_misf [endoplasmic reticulum]

4276. KLMA_70045_OG_M1_M9_ER demanosylation_s_ERAD3A_sec_Mns1p_complex (KLMA_70045_ERAD3A_sec_Mns1p_complex)
   8 H2O[endoplasmic reticulum] + KLMA_70045_OG_M1_M9_misf_G1 [endoplasmic reticulum] -> 8 D-mannose [endoplasmic reticulum] + KLMA_70045_OG_M1_M9_misf_G2 [endoplasmic reticulum]

4277. KLMA_70045_OG_M1_M9_ERNG_FL_NG_Htm1p_Pdi1P complex ER demanosylation (KLMA_70045_ERAD4A_sec_Mnl1p_Pdi1p_complex)
   8 H2O[endoplasmic reticulum] + KLMA_70045_OG_M1_M9_misf_G2 [endoplasmic reticulum] -> 8 D-mannose [endoplasmic reticulum] + KLMA_70045_OG_M1_M9_misf_G3 [endoplasmic reticulum]

4278. KLMA 70045 OG M1 M9 cycle accumulation sec acc kar2p complex (KLMA_70045_cycle_accumulation_sec_acc_Kar2p_complex)
   150 H2O[endoplasmic reticulum] + 150 ATP [endoplasmic reticulum] + KLMA_70045_OG_M1_M9_misf2 [endoplasmic reticulum] -> 150 H+[endoplasmic reticulum] + 150 phosphate [endoplasmic reticulum] + 150 ADP [endoplasmic reticulum] + KLMA_70045_OG_M1_M9_misfolding_acc [endoplasmic reticulum]

4279. KLMA_70050_ERNG_FLI_NG_Cwh41p_complex ER Glycan trimming I (KLMA_70050_ERNG_FLI_NG_sec_Cwh41p_complex)
   H2O[endoplasmic reticulum] + KLMA_70050_G3M9 [endoplasmic reticulum] -> D-glucose[endoplasmic reticulum] + KLMA_70050_G2M9 [endoplasmic reticulum]

4280. KLMA_70050_ERNG_FLII_NG_Rot2p_complex ER Glycan trimming II (KLMA_70050_ERNG_FLII_NG_sec_Rot2p_complex)
   H2O[endoplasmic reticulum] + KLMA_70050_G2M9 [endoplasmic reticulum] -> D-glucose[endoplasmic reticulum] + KLMA_70050_G1M9 [endoplasmic reticulum]

4281. KLMA_70050_ERNG_FLIII_NG_Rot2p_complex ER Glycan trimming III (KLMA_70050_ERNG_FLIII_NG_sec_Rot2p_complex)
   H2O[endoplasmic reticulum] + KLMA_70050_G1M9 [endoplasmic reticulum] -> D-glucose[endoplasmic reticulum] + KLMA_70050_M9 [endoplasmic reticulum]

4282. KLMA_70050_ERNG_FLIV_NG_Mns1p_complex ER demanosylation I (KLMA_70050_ERNG_FLIV_NG_sec_Mns1p_complex)
   H2O[endoplasmic reticulum] + KLMA_70050_M9 [endoplasmic reticulum] -> D-mannose [endoplasmic reticulum] + KLMA_70050_M8 [endoplasmic reticulum]

4283. KLMA_70050_M8_COPII_TransM_ERGL1B_sec_Sec12p_Sar1p_Sec23p_Sec24p_Bet1p_Bos1p_complex Pre budding complex forming for soluble proteins (KLMA_70050_COPII_TransM_ERGL1B_sec_Sec12p_Sar1p_Sec23p_Sec24p_Bet1p_Bos1p_complex)
   H2O[endoplasmic reticulum] + GTP [endoplasmic reticulum] + KLMA_70050_M8 [endoplasmic reticulum] -> H+[endoplasmic reticulum] + GDP [endoplasmic reticulum] + phosphate [endoplasmic reticulum] + KLMA_70050_M8_COP_coated [endoplasmic reticulum]

4284. KLMA_70050_M8_COPII_common_ERGLA_Sec12p_Sar1p_Sec23p_Sec24p_Erv29p COPII formation (KLMA_70050_COPII_ERGL_sec_Sec13p_Sec31p_Sec16p_Sed4p_Sec5p_Sec17p_complex)
   KLMA_70050_M8_COP_coated [endoplasmic reticulum] -> KLMA 70050 M8 COP coated [cytoplasm]

4285. KLMA_70050_M8_COPII_common_ERGLA_Ypt1p_Uso1p_bug1p_Bet3p_Bet5p_Trs20p_Trs23p_Trs31p_Trs33p COPII fusion (KLMA_70050_COPII_ERGL_sec_Ypt1p_Uso1p_bug1p_Bet3p_Bet5p_Trs20p_Trs23p_Trs31p_Trs33p_complex)
   H2O [cytoplasm] + GTP [cytoplasm] + KLMA 70050 M8 COP coated [cytoplasm] -> H+ [cytoplasm] + phosphate [cytoplasm] + GDP [cytoplasm] + KLMA 70050 M8[Golgi] [Golgi]

4286. KLMA 70050 M9 ERAD misfold sec Kar2p complex (KLMA_70050_misfold_ERAD_sec_Kar2p_complex)
   12 H2O[endoplasmic reticulum] + 12 ATP [endoplasmic reticulum] + KLMA_70050_M9 [endoplasmic reticulum] -> 12 H+[endoplasmic reticulum] + 12 phosphate [endoplasmic reticulum] + 12 ADP [endoplasmic reticulum] + KLMA_70050_M9_misf [endoplasmic reticulum]

4287. KLMA_70050_M9_ER demanosylation_s_ERAD3A_sec_Mns1p_complex (KLMA_70050_ERAD3A_sec_Mns1p_complex)
   H2O[endoplasmic reticulum] + KLMA_70050_M9_misf_G1 [endoplasmic reticulum] -> D-mannose [endoplasmic reticulum] + KLMA_70050_M9_misf_G2 [endoplasmic reticulum]

4288. KLMA_70050_M9_ERNG_FL_NG_Htm1p_Pdi1P complex ER demanosylation (KLMA_70050_ERAD4A_sec_Mnl1p_Pdi1p_complex)
   H2O[endoplasmic reticulum] + KLMA_70050_M9_misf_G2 [endoplasmic reticulum] -> D-mannose [endoplasmic reticulum] + KLMA_70050_M9_misf_G3 [endoplasmic reticulum]

4289. KLMA 70050 M9 cycle accumulation sec acc kar2p complex (KLMA_70050_cycle_accumulation_sec_acc_Kar2p_complex)
   120 H2O[endoplasmic reticulum] + 120 ATP [endoplasmic reticulum] + KLMA_70050_M9_misf2 [endoplasmic reticulum] -> 120 H+[endoplasmic reticulum] + 120 phosphate [endoplasmic reticulum] + 120 ADP [endoplasmic reticulum] + KLMA_70050_M9_misfolding_acc [endoplasmic reticulum]

4290. KLMA 70083 ERAD misfold sec Kar2p complex (KLMA_70083_misfold_ERAD_sec_Kar2p_complex)
   16 H2O[endoplasmic reticulum] + 16 ATP [endoplasmic reticulum] + KLMA_70083 [endoplasmic reticulum] -> 16 H+[endoplasmic reticulum] + 16 phosphate [endoplasmic reticulum] + 16 ADP [endoplasmic reticulum] + KLMA_70083_misf [endoplasmic reticulum]

4291. KLMA 70083 cycle accumulation sec acc kar2p complex (KLMA_70083_cycle_accumulation_sec_acc_Kar2p_complex)
   160 H2O[endoplasmic reticulum] + 160 ATP [endoplasmic reticulum] + KLMA_70083_misf2 [endoplasmic reticulum] -> 160 H+[endoplasmic reticulum] + 160 phosphate [endoplasmic reticulum] + 160 ADP [endoplasmic reticulum] + KLMA_70083_misfolding_acc [endoplasmic reticulum]

4292. KLMA_70083_COPII_TransM_ERGL1B_sec_Sec12p_Sar1p_Sec23p_Sec24p_Bet1p_Bos1p_complex Pre budding complex forming for soluble proteins (KLMA_70083_COPII_TransM_ERGL1B_sec_Sec12p_Sar1p_Sec23p_Sec24p_Bet1p_Bos1p_complex)
   H2O[endoplasmic reticulum] + GTP [endoplasmic reticulum] + KLMA_70083 [endoplasmic reticulum] -> H+[endoplasmic reticulum] + GDP [endoplasmic reticulum] + phosphate [endoplasmic reticulum] + KLMA_70083_COP_coated [endoplasmic reticulum]

4293. KLMA_70083_COPII_common_ERGLA_Sec12p_Sar1p_Sec23p_Sec24p_Erv29p COPII formation (KLMA_70083_COPII_ERGL_sec_Sec13p_Sec31p_Sec16p_Sed4p_Sec5p_Sec17p_complex)
   KLMA_70083_COP_coated [endoplasmic reticulum] -> KLMA 70083 COP coated [cytoplasm]

4294. KLMA_70083_COPII_common_ERGLA_Ypt1p_Uso1p_bug1p_Bet3p_Bet5p_Trs20p_Trs23p_Trs31p_Trs33p COPII fusion (KLMA_70083_COPII_ERGL_sec_Ypt1p_Uso1p_bug1p_Bet3p_Bet5p_Trs20p_Trs23p_Trs31p_Trs33p_complex)
   H2O [cytoplasm] + GTP [cytoplasm] + KLMA 70083 COP coated [cytoplasm] -> H+ [cytoplasm] + phosphate [cytoplasm] + GDP [cytoplasm] + KLMA_70083[Golgi] [Golgi]

4295. KLMA_70086_ERNG_FLI_NG_Cwh41p_complex ER Glycan trimming I (KLMA_70086_ERNG_FLI_NG_sec_Cwh41p_complex)
   5 H2O[endoplasmic reticulum] + KLMA_70086_G3M9 [endoplasmic reticulum] -> 5 D-glucose[endoplasmic reticulum] + KLMA_70086_G2M9 [endoplasmic reticulum]

4296. KLMA_70086_ERNG_FLII_NG_Rot2p_complex ER Glycan trimming II (KLMA_70086_ERNG_FLII_NG_sec_Rot2p_complex)
   5 H2O[endoplasmic reticulum] + KLMA_70086_G2M9 [endoplasmic reticulum] -> 5 D-glucose[endoplasmic reticulum] + KLMA_70086_G1M9 [endoplasmic reticulum]

4297. KLMA_70086_ERNG_FLIII_NG_Rot2p_complex ER Glycan trimming III (KLMA_70086_ERNG_FLIII_NG_sec_Rot2p_complex)
   5 H2O[endoplasmic reticulum] + KLMA_70086_G1M9 [endoplasmic reticulum] -> 5 D-glucose[endoplasmic reticulum] + KLMA_70086_M9 [endoplasmic reticulum]

4298. KLMA_70086_ERNG_FLIV_NG_Mns1p_complex ER demanosylation I (KLMA_70086_ERNG_FLIV_NG_sec_Mns1p_complex)
   5 H2O[endoplasmic reticulum] + KLMA_70086_M9 [endoplasmic reticulum] -> 5 D-mannose [endoplasmic reticulum] + KLMA_70086_M8 [endoplasmic reticulum]

4299. KLMA_70086_M8_s_COPII_normal_ERGL1A_sec_Sec12p_Sar1p_Sec23p_Sec24p_Erv29p_Bet1p_Bos1p_complex Pre budding complex forming for soluble proteins (KLMA_70086_COPII_normal_ERGL1A_sec_Sec12p_Sar1p_Sec23p_Sec24p_Erv29p_Bet1p_Bos1p_complex)
   H2O[endoplasmic reticulum] + GTP [endoplasmic reticulum] + KLMA_70086_M8 [endoplasmic reticulum] -> H+[endoplasmic reticulum] + GDP [endoplasmic reticulum] + phosphate [endoplasmic reticulum] + KLMA_70086_M8_COP_coated [endoplasmic reticulum]

4300. KLMA_70086_M8_COPII_common_ERGLA_Sec12p_Sar1p_Sec23p_Sec24p_Erv29p COPII formation (KLMA_70086_COPII_ERGL_sec_Sec13p_Sec31p_Sec16p_Sed4p_Sec5p_Sec17p_complex)
   KLMA_70086_M8_COP_coated [endoplasmic reticulum] -> KLMA 70086 M8 COP coated [cytoplasm]

4301. KLMA_70086_M8_COPII_common_ERGLA_Ypt1p_Uso1p_bug1p_Bet3p_Bet5p_Trs20p_Trs23p_Trs31p_Trs33p COPII fusion (KLMA_70086_COPII_ERGL_sec_Ypt1p_Uso1p_bug1p_Bet3p_Bet5p_Trs20p_Trs23p_Trs31p_Trs33p_complex)
   H2O [cytoplasm] + GTP [cytoplasm] + KLMA 70086 M8 COP coated [cytoplasm] -> H+ [cytoplasm] + phosphate [cytoplasm] + GDP [cytoplasm] + KLMA 70086 M8[Golgi] [Golgi]

4302. KLMA 70086 M9 ERAD misfold sec Kar2p complex (KLMA_70086_misfold_ERAD_sec_Kar2p_complex)
   14 H2O[endoplasmic reticulum] + 14 ATP [endoplasmic reticulum] + KLMA_70086_M9 [endoplasmic reticulum] -> 14 H+[endoplasmic reticulum] + 14 phosphate [endoplasmic reticulum] + 14 ADP [endoplasmic reticulum] + KLMA_70086_M9_misf [endoplasmic reticulum]

4303. KLMA_40471_GPI_the luminal part of the protein is attached to a GPI anchor via a phosphoethanolaminethe luminal part of the protein is attached to a GPI anchor via a phosphoethanolamine_GPIR_complex (KLMA_40471_GPIRI_sec_GPIR_complex)
   6-O-2-O-((2-aminoethyl)phosphoryl)-alpha-D-mannosyl-(1-2)-{alpha-D-mannosyl-2-O-((2-aminoethyl)phosphoryl)-(1-2)-alpha-D-mannosyl-(1-6)-2-O-((2-aminoethyl)phosphoryl)-alpha-D-mannosyl-(1-4)-alpha-D-glucosaminyl}-O-acyl-1-phosphatidyl-1D-myo-inositol [endoplasmic reticulum] + KLMA_40471 [endoplasmic reticulum] -> H2O[endoplasmic reticulum] + KLMA_40471_GPI_G1 [endoplasmic reticulum]

4304. KLMA_40471_GPI_removes the acyl chain from the inositol_Bst1p (KLMA_40471_GPIRII_sec_Bst1p_complex)
   KLMA_40471_GPI_G1 [endoplasmic reticulum] -> palmitate [endoplasmic reticulum membrane] + KLMA_40471_GPI_G2 [endoplasmic reticulum]

4305. KLMA_70086_M9_ER demanosylation_s_ERAD3A_sec_Mns1p_complex (KLMA_70086_ERAD3A_sec_Mns1p_complex)
   5 H2O[endoplasmic reticulum] + KLMA_70086_M9_misf_G1 [endoplasmic reticulum] -> 5 D-mannose [endoplasmic reticulum] + KLMA_70086_M9_misf_G2 [endoplasmic reticulum]

4306. KLMA_70086_M9_ERNG_FL_NG_Htm1p_Pdi1P complex ER demanosylation (KLMA_70086_ERAD4A_sec_Mnl1p_Pdi1p_complex)
   5 H2O[endoplasmic reticulum] + KLMA_70086_M9_misf_G2 [endoplasmic reticulum] -> 5 D-mannose [endoplasmic reticulum] + KLMA_70086_M9_misf_G3 [endoplasmic reticulum]

4307. KLMA 70086 M9 cycle accumulation sec acc kar2p complex (KLMA_70086_cycle_accumulation_sec_acc_Kar2p_complex)
   140 H2O[endoplasmic reticulum] + 140 ATP [endoplasmic reticulum] + KLMA_70086_M9_misf2 [endoplasmic reticulum] -> 140 H+[endoplasmic reticulum] + 140 phosphate [endoplasmic reticulum] + 140 ADP [endoplasmic reticulum] + KLMA_70086_M9_misfolding_acc [endoplasmic reticulum]

4308. KLMA_70104_ERNG_FLI_NG_Cwh41p_complex ER Glycan trimming I (KLMA_70104_ERNG_FLI_NG_sec_Cwh41p_complex)
   6 H2O[endoplasmic reticulum] + KLMA_70104_G3M9 [endoplasmic reticulum] -> 6 D-glucose[endoplasmic reticulum] + KLMA_70104_G2M9 [endoplasmic reticulum]

4309. KLMA_70104_ERNG_FLII_NG_Rot2p_complex ER Glycan trimming II (KLMA_70104_ERNG_FLII_NG_sec_Rot2p_complex)
   6 H2O[endoplasmic reticulum] + KLMA_70104_G2M9 [endoplasmic reticulum] -> 6 D-glucose[endoplasmic reticulum] + KLMA_70104_G1M9 [endoplasmic reticulum]

4310. KLMA_70104_ERNG_FLIII_NG_Rot2p_complex ER Glycan trimming III (KLMA_70104_ERNG_FLIII_NG_sec_Rot2p_complex)
   6 H2O[endoplasmic reticulum] + KLMA_70104_G1M9 [endoplasmic reticulum] -> 6 D-glucose[endoplasmic reticulum] + KLMA_70104_M9 [endoplasmic reticulum]

4311. KLMA_70104_ERNG_FLIV_NG_Mns1p_complex ER demanosylation I (KLMA_70104_ERNG_FLIV_NG_sec_Mns1p_complex)
   6 H2O[endoplasmic reticulum] + KLMA_70104_M9 [endoplasmic reticulum] -> 6 D-mannose [endoplasmic reticulum] + KLMA_70104_M8 [endoplasmic reticulum]

4312. KLMA_70104_M8_COPII_TransM_ERGL1B_sec_Sec12p_Sar1p_Sec23p_Sec24p_Bet1p_Bos1p_complex Pre budding complex forming for soluble proteins (KLMA_70104_COPII_TransM_ERGL1B_sec_Sec12p_Sar1p_Sec23p_Sec24p_Bet1p_Bos1p_complex)
   H2O[endoplasmic reticulum] + GTP [endoplasmic reticulum] + KLMA_70104_M8 [endoplasmic reticulum] -> H+[endoplasmic reticulum] + GDP [endoplasmic reticulum] + phosphate [endoplasmic reticulum] + KLMA_70104_M8_COP_coated [endoplasmic reticulum]

4313. KLMA_70104_M8_COPII_common_ERGLA_Sec12p_Sar1p_Sec23p_Sec24p_Erv29p COPII formation (KLMA_70104_COPII_ERGL_sec_Sec13p_Sec31p_Sec16p_Sed4p_Sec5p_Sec17p_complex)
   KLMA_70104_M8_COP_coated [endoplasmic reticulum] -> KLMA 70104 M8 COP coated [cytoplasm]